Arachidonic acid metabolism in Homo sapiens
Subsystem of blankName (saracardoso/Metabolic_Models), a genome-scale metabolic model of Homo sapiens. It holds 118 reactions and 107 genes.

reaction | equation | compartment | EC | gene rule | PMID
MAR00931 | arachidonate + H+ + NADPH + O2 → 7-HETE + H2O + NADP+ | cytosol | 1.14.14.1 | CYP3A43 or CYP2D6 or CYP3A5 or CYP2C18 or CYP2E1 or CYP2J2 or CYP19A1 or CYP1B1 or CYP2C9 or CYP2C8 or CYP1A1 or CYP1A2 or CYP4B1 or CYP2U1 or CYP3A4 or CYP3A7 or CYP2C19 or CYP2S1 or CYP4F11 or CYP4Z1 or CYP4F12 or CYP4X1 or CYP4F8 or CYP2B6 or CYP2F1 or CYP2A13 or CYP2A7 or CYP2A6 or CYP3A7-CYP3A51P | -
MAR00932 | arachidonate + H+ + NADPH + O2 → 8-HETE + H2O + NADP+ | cytosol | 1.14.14.1 | CYP3A43 or CYP2D6 or CYP3A5 or CYP2C18 or CYP2E1 or CYP2J2 or CYP19A1 or CYP1B1 or CYP2C9 or CYP2C8 or CYP1A1 or CYP1A2 or CYP4B1 or CYP2U1 or CYP3A4 or CYP3A7 or CYP2C19 or CYP2S1 or CYP4F11 or CYP4Z1 or CYP4F12 or CYP4X1 or CYP4F8 or CYP2B6 or CYP2F1 or CYP2A13 or CYP2A7 or CYP2A6 or CYP3A7-CYP3A51P | -
MAR00933 | arachidonate + H+ + NADPH + O2 → 9-HETE + H2O + NADP+ | cytosol | 1.14.14.1 | CYP3A43 or CYP2D6 or CYP3A5 or CYP2C18 or CYP2E1 or CYP2J2 or CYP19A1 or CYP1B1 or CYP2C9 or CYP2C8 or CYP1A1 or CYP1A2 or CYP4B1 or CYP2U1 or CYP3A4 or CYP3A7 or CYP2C19 or CYP2S1 or CYP4F11 or CYP4Z1 or CYP4F12 or CYP4X1 or CYP4F8 or CYP2B6 or CYP2F1 or CYP2A13 or CYP2A7 or CYP2A6 or CYP3A7-CYP3A51P | -
MAR00934 | arachidonate + H+ + NADPH + O2 → 10-HETE + H2O + NADP+ | cytosol | 1.14.14.1 | CYP3A43 or CYP2D6 or CYP3A5 or CYP2C18 or CYP2E1 or CYP2J2 or CYP19A1 or CYP1B1 or CYP2C9 or CYP2C8 or CYP1A1 or CYP1A2 or CYP4B1 or CYP2U1 or CYP3A4 or CYP3A7 or CYP2C19 or CYP2S1 or CYP4F11 or CYP4Z1 or CYP4F12 or CYP4X1 or CYP4F8 or CYP2B6 or CYP2F1 or CYP2A13 or CYP2A7 or CYP2A6 or CYP3A7-CYP3A51P | - Closed in the default model.
MAR00935 | arachidonate + H+ + NADPH + O2 → 11-HETE + H2O + NADP+ | cytosol | 1.14.14.1 | CYP3A43 or CYP2D6 or CYP3A5 or CYP2C18 or CYP2E1 or CYP2J2 or CYP19A1 or CYP1B1 or CYP2C9 or CYP2C8 or CYP1A1 or CYP1A2 or CYP4B1 or CYP2U1 or CYP3A4 or CYP3A7 or CYP2C19 or CYP2S1 or CYP4F11 or CYP4Z1 or CYP4F12 or CYP4X1 or CYP4F8 or CYP2B6 or CYP2F1 or CYP2A13 or CYP2A7 or CYP2A6 or CYP3A7-CYP3A51P | -
MAR00936 | arachidonate + H+ + NADPH + O2 → 13-HETE + H2O + NADP+ | cytosol | 1.14.14.1 | CYP3A43 or CYP2D6 or CYP3A5 or CYP2C18 or CYP2E1 or CYP2J2 or CYP19A1 or CYP1B1 or CYP2C9 or CYP2C8 or CYP1A1 or CYP1A2 or CYP4B1 or CYP2U1 or CYP3A4 or CYP3A7 or CYP2C19 or CYP2S1 or CYP4F11 or CYP4Z1 or CYP4F12 or CYP4X1 or CYP4F8 or CYP2B6 or CYP2F1 or CYP2A13 or CYP2A7 or CYP2A6 or CYP3A7-CYP3A51P | -
MAR00937 | arachidonate + H+ + NADPH + O2 → 16(R)-HETE + H2O + NADP+ | cytosol | 1.14.14.1 | CYP3A43 or CYP2D6 or CYP3A5 or CYP2C18 or CYP2E1 or CYP2J2 or CYP19A1 or CYP1B1 or CYP2C9 or CYP2C8 or CYP1A1 or CYP1A2 or CYP4B1 or CYP2U1 or CYP3A4 or CYP3A7 or CYP2C19 or CYP2S1 or CYP4F11 or CYP4Z1 or CYP4F12 or CYP4X1 or CYP4F8 or CYP2B6 or CYP2F1 or CYP2A13 or CYP2A7 or CYP2A6 | -
MAR00938 | arachidonate + H+ + NADPH + O2 → 17-HETE + H2O + NADP+ | cytosol | 1.14.14.1 | CYP3A43 or CYP2D6 or CYP3A5 or CYP2C18 or CYP2E1 or CYP2J2 or CYP19A1 or CYP1B1 or CYP2C9 or CYP2C8 or CYP1A1 or CYP1A2 or CYP4B1 or CYP2U1 or CYP3A4 or CYP3A7 or CYP2C19 or CYP2S1 or CYP4F11 or CYP4Z1 or CYP4F12 or CYP4X1 or CYP4F8 or CYP2B6 or CYP2F1 or CYP2A13 or CYP2A7 or CYP2A6 or CYP3A7-CYP3A51P | -
MAR00939 | arachidonate + H+ + NADPH + O2 → 18-HETE + H2O + NADP+ | cytosol | 1.14.14.1 | CYP3A43 or CYP2D6 or CYP3A5 or CYP2C18 or CYP2E1 or CYP2J2 or CYP19A1 or CYP1B1 or CYP2C9 or CYP2C8 or CYP1A1 or CYP1A2 or CYP4B1 or CYP2U1 or CYP3A4 or CYP3A7 or CYP2C19 or CYP2S1 or CYP4F11 or CYP4Z1 or CYP4F12 or CYP4X1 or CYP4F8 or CYP2B6 or CYP2F1 or CYP2A13 or CYP2A7 or CYP2A6 or CYP3A7-CYP3A51P | -
MAR00940 | arachidonate + H+ + NADPH + O2 → 19(S)-HETE + H2O + NADP+ | cytosol | 1.14.14.1 | CYP3A43 or CYP2D6 or CYP3A5 or CYP2C18 or CYP2E1 or CYP2J2 or CYP19A1 or CYP1B1 or CYP2C9 or CYP2C8 or CYP1A1 or CYP1A2 or CYP4B1 or CYP2U1 or CYP3A4 or CYP3A7 or CYP2C19 or CYP2S1 or CYP4F11 or CYP4Z1 or CYP4F12 or CYP4X1 or CYP4F8 or CYP2B6 or CYP2F1 or CYP2A13 or CYP2A7 or CYP2A6 | -
MAR00941 | arachidonate + H+ + NADPH + O2 → 20-hydroxy-arachidonate + H2O + NADP+ | cytosol | 1.14.15.3 | CYP4A22 or CYP4A11 | - Closed in the default model.
MAR00942 | arachidonate + H+ + NADPH + O2 → 5,6-EET + H2O + NADP+ | cytosol | 1.14.14.1 | CYP3A43 or CYP2D6 or CYP3A5 or CYP2C18 or CYP2E1 or CYP2J2 or CYP19A1 or CYP1B1 or CYP2C9 or CYP2C8 or CYP1A1 or CYP1A2 or CYP4B1 or CYP2U1 or CYP3A4 or CYP3A7 or CYP2C19 or CYP2S1 or CYP4F11 or CYP4Z1 or CYP4F12 or CYP4X1 or CYP4F8 or CYP2B6 or CYP2F1 or CYP2A13 or CYP2A7 or CYP2A6 | - Closed in the default model.
MAR00945 | 5,6-EET + H2O → 5,6-DHET | cytosol | 3.3.2.9, 3.3.2.10 | EPHX2 or EPHX1 | -
MAR00943 | arachidonate + FADH2 + O2 → 5,6-EET + FAD + H2O | cytosol | 1.14.14.1 | CYP3A43 or CYP2D6 or CYP3A5 or CYP2C18 or CYP2E1 or CYP2J2 or CYP19A1 or CYP1B1 or CYP2C9 or CYP2C8 or CYP1A1 or CYP1A2 or CYP4B1 or CYP2U1 or CYP3A4 or CYP3A7 or CYP2C19 or CYP2S1 or CYP4F11 or CYP4Z1 or CYP4F12 or CYP4X1 or CYP4F8 or CYP2B6 or CYP2F1 or CYP2A13 or CYP2A7 or CYP2A6 or CYP3A7-CYP3A51P | 8651708 Closed in the default model.
MAR00944 | arachidonate + FADH2 + O2 → 5,6-EET + FAD + H2O | endoplasmic reticulum | 1.14.14.1 | CYP3A43 or CYP2D6 or CYP3A5 or CYP2C18 or CYP2E1 or CYP2J2 or CYP19A1 or CYP1B1 or CYP2C9 or CYP2C8 or CYP1A1 or CYP1A2 or CYP4B1 or CYP2U1 or CYP3A4 or CYP3A7 or CYP2C19 or CYP2S1 or CYP4F11 or CYP4Z1 or CYP4F12 or CYP4X1 or CYP4F8 or CYP2B6 or CYP2F1 or CYP2A13 or CYP2A7 or CYP2A6 or CYP3A7-CYP3A51P | 8651708
MAR00946 | arachidonate + H+ + NADPH + O2 → 8,9-EET + H2O + NADP+ | cytosol | 1.14.14.1 | CYP3A43 or CYP2D6 or CYP3A5 or CYP2C18 or CYP2E1 or CYP2J2 or CYP19A1 or CYP1B1 or CYP2C9 or CYP2C8 or CYP1A1 or CYP1A2 or CYP4B1 or CYP2U1 or CYP3A4 or CYP3A7 or CYP2C19 or CYP2S1 or CYP4F11 or CYP4Z1 or CYP4F12 or CYP4X1 or CYP4F8 or CYP2B6 or CYP2F1 or CYP2A13 or CYP2A7 or CYP2A6 | - Closed in the default model.
MAR00949 | 8,9-EET + H2O → 8,9-DHET | cytosol | 3.3.2.9, 3.3.2.10 | EPHX2 or EPHX1 | -
MAR00947 | arachidonate + FADH2 + O2 → 8,9-EET + FAD + H2O | cytosol | 1.14.14.1 | CYP3A43 or CYP2D6 or CYP3A5 or CYP2C18 or CYP2E1 or CYP2J2 or CYP19A1 or CYP1B1 or CYP2C9 or CYP2C8 or CYP1A1 or CYP1A2 or CYP4B1 or CYP2U1 or CYP3A4 or CYP3A7 or CYP2C19 or CYP2S1 or CYP4F11 or CYP4Z1 or CYP4F12 or CYP4X1 or CYP4F8 or CYP2B6 or CYP2F1 or CYP2A13 or CYP2A7 or CYP2A6 or CYP3A7-CYP3A51P | 8651708 Closed in the default model.
MAR00948 | arachidonate + FADH2 + O2 → 8,9-EET + FAD + H2O | endoplasmic reticulum | 1.14.14.1 | CYP3A43 or CYP2D6 or CYP3A5 or CYP2C18 or CYP2E1 or CYP2J2 or CYP19A1 or CYP1B1 or CYP2C9 or CYP2C8 or CYP1A1 or CYP1A2 or CYP4B1 or CYP2U1 or CYP3A4 or CYP3A7 or CYP2C19 or CYP2S1 or CYP4F11 or CYP4Z1 or CYP4F12 or CYP4X1 or CYP4F8 or CYP2B6 or CYP2F1 or CYP2A13 or CYP2A7 or CYP2A6 or CYP3A7-CYP3A51P | 8651708
MAR00950 | arachidonate + H+ + NADPH + O2 → 11,12-EET + H2O + NADP+ | cytosol | 1.14.14.1 | CYP3A43 or CYP2D6 or CYP3A5 or CYP2C18 or CYP2E1 or CYP2J2 or CYP19A1 or CYP1B1 or CYP2C9 or CYP2C8 or CYP1A1 or CYP1A2 or CYP4B1 or CYP2U1 or CYP3A4 or CYP3A7 or CYP2C19 or CYP2S1 or CYP4F11 or CYP4Z1 or CYP4F12 or CYP4X1 or CYP4F8 or CYP2B6 or CYP2F1 or CYP2A13 or CYP2A7 or CYP2A6 | - Closed in the default model.
MAR00953 | 11,12-EET + H2O → 11,12-DHET | cytosol | 3.3.2.9, 3.3.2.10 | EPHX2 or EPHX1 | -
MAR01065 | 11,12-EET + ATP + CoA + 2 H2O + NAD+ + O2 → 9,10-epoxy-(6Z,12Z)-octadecadienoic acid + acetyl-CoA + AMP + H2O2 + NADH + PPi | cytosol | 1.1.1.35, 1.3.3.6, 2.3.1.154, 2.3.1.16, 3.1.2.2, 4.2.1.17, 5.1.99.4, 6.2.1.- | ACAA1 or HSD17B10 or HADHA or ACOX3 or ACOT7 or ACOT8 or ACOT2 or ECHS1 or SLC27A1 or HSD17B4 or BAAT or HADHB or HADH or SLC27A2 or SLC27A3 or AASDH or ACOX1 or ACSF2 or SLC27A4 or ACAA2 or ACSF3 or ACOT4 or ACOT1 or AMACR | -
MAR01066 | 9,10-epoxy-(6Z,12Z)-octadecadienoic acid + ATP + CoA + 2 H2O + NAD+ + O2 → 7,8-epoxy-(4Z,10Z)-hexadecadienoic acid + acetyl-CoA + AMP + 2 H+ + H2O2 + NADH + PPi | cytosol | 1.1.1.35, 1.3.3.6, 2.3.1.154, 2.3.1.16, 3.1.2.2, 4.2.1.17, 5.1.99.4, 6.2.1.- | ACAA1 or HSD17B10 or HADHA or ACOX3 or ACOT7 or ACOT8 or ACOT2 or ECHS1 or SLC27A1 or HSD17B4 or BAAT or HADHB or HADH or SLC27A2 or SLC27A3 or AASDH or ACOX1 or ACSF2 or SLC27A4 or ACAA2 or ACSF3 or ACOT4 or ACOT1 or AMACR | -
MAR01067 | 7,8-epoxy-(4Z,10Z)-hexadecadienoic acid + ATP + CoA + 2 H2O + NAD+ + O2 → 5,6-epoxy-(8Z)-tetradecenoic acid + acetyl-CoA + AMP + H2O2 + NADH + PPi | cytosol | 1.1.1.35, 1.3.3.6, 2.3.1.154, 2.3.1.16, 3.1.2.2, 4.2.1.17, 5.1.99.4, 6.2.1.- | ACAA1 or HSD17B10 or HADHA or ACOX3 or ACOT7 or ACOT8 or ACOT2 or ECHS1 or SLC27A1 or HSD17B4 or BAAT or HADHB or HADH or SLC27A2 or SLC27A3 or AASDH or ACOX1 or ACSF2 or SLC27A4 or ACAA2 or ACSF3 or ACOT4 or ACOT1 or AMACR | -
MAR00951 | arachidonate + FADH2 + O2 → 11,12-EET + FAD + H2O | cytosol | 1.14.14.1 | CYP3A43 or CYP2D6 or CYP3A5 or CYP2C18 or CYP2E1 or CYP2J2 or CYP19A1 or CYP1B1 or CYP2C9 or CYP2C8 or CYP1A1 or CYP1A2 or CYP4B1 or CYP2U1 or CYP3A4 or CYP3A7 or CYP2C19 or CYP2S1 or CYP4F11 or CYP4Z1 or CYP4F12 or CYP4X1 or CYP4F8 or CYP2B6 or CYP2F1 or CYP2A13 or CYP2A7 or CYP2A6 or CYP3A7-CYP3A51P | 8651708 Closed in the default model.
MAR00954 | arachidonate + H+ + NADPH + O2 → 14,15-EET + H2O + NADP+ | cytosol | 1.14.14.1 | CYP3A43 or CYP2D6 or CYP3A5 or CYP2C18 or CYP2E1 or CYP2J2 or CYP19A1 or CYP1B1 or CYP2C9 or CYP2C8 or CYP1A1 or CYP1A2 or CYP4B1 or CYP2U1 or CYP3A4 or CYP3A7 or CYP2C19 or CYP2S1 or CYP4F11 or CYP4Z1 or CYP4F12 or CYP4X1 or CYP4F8 or CYP2B6 or CYP2F1 or CYP2A13 or CYP2A7 or CYP2A6 | - Closed in the default model.
MAR00957 | 14,15-EET + H2O → 14,15-DHET | cytosol | 3.3.2.9, 3.3.2.10 | EPHX2 or EPHX1 | -
MAR01068 | 14,15-EET + ATP + CoA + 2 H2O + NAD+ + O2 → 12,13-epoxy-(6Z,9Z)-octadecadienoic acid + acetyl-CoA + AMP + H2O2 + NADH + PPi | cytosol | 1.1.1.35, 1.3.3.6, 2.3.1.154, 2.3.1.16, 3.1.2.2, 4.2.1.17, 5.1.99.4, 6.2.1.- | ACAA1 or HSD17B10 or HADHA or ACOX3 or ACOT7 or ACOT8 or ACOT2 or ECHS1 or SLC27A1 or HSD17B4 or BAAT or HADHB or HADH or SLC27A2 or SLC27A3 or AASDH or ACOX1 or ACSF2 or SLC27A4 or ACAA2 or ACSF3 or ACOT4 or ACOT1 or AMACR | -
MAR01069 | 12,13-epoxy-(6Z,9Z)-octadecadienoic acid + ATP + CoA + 2 H2O + NAD+ + O2 → 10,11-epoxy-(4Z,7Z)-hexadecadienoic acid + acetyl-CoA + AMP + 2 H+ + H2O2 + NADH + PPi | cytosol | 1.1.1.35, 1.3.3.6, 2.3.1.154, 2.3.1.16, 3.1.2.2, 4.2.1.17, 5.1.99.4, 6.2.1.- | ACAA1 or HSD17B10 or HADHA or ACOX3 or ACOT7 or ACOT8 or ACOT2 or ECHS1 or SLC27A1 or HSD17B4 or BAAT or HADHB or HADH or SLC27A2 or SLC27A3 or AASDH or ACOX1 or ACSF2 or SLC27A4 or ACAA2 or ACSF3 or ACOT4 or ACOT1 or AMACR | -
MAR01070 | 10,11-epoxy-(4Z,7Z)-hexadecadienoic acid + ATP + CoA + H+ + 2 H2O + NAD+ + O2 → 8,9-epoxy-(5Z)-tetradecenoic acid + acetyl-CoA + AMP + H2O2 + NADH + PPi | cytosol | 1.1.1.35, 1.3.3.6, 2.3.1.154, 2.3.1.16, 3.1.2.2, 4.2.1.17, 5.1.99.4, 6.2.1.- | ACAA1 or HSD17B10 or HADHA or ACOX3 or ACOT7 or ACOT8 or ACOT2 or ECHS1 or SLC27A1 or HSD17B4 or BAAT or HADHB or HADH or SLC27A2 or SLC27A3 or AASDH or ACOX1 or ACSF2 or SLC27A4 or ACAA2 or ACSF3 or ACOT4 or ACOT1 or AMACR | -
MAR00955 | arachidonate + FADH2 + O2 → 14,15-EET + FAD + H2O | cytosol | 1.14.14.1 | CYP3A43 or CYP2D6 or CYP3A5 or CYP2C18 or CYP2E1 or CYP2J2 or CYP19A1 or CYP1B1 or CYP2C9 or CYP2C8 or CYP1A1 or CYP1A2 or CYP4B1 or CYP2U1 or CYP3A4 or CYP3A7 or CYP2C19 or CYP2S1 or CYP4F11 or CYP4Z1 or CYP4F12 or CYP4X1 or CYP4F8 or CYP2B6 or CYP2F1 or CYP2A13 or CYP2A7 or CYP2A6 or CYP3A7-CYP3A51P | 8651708 Closed in the default model.
MAR00956 | arachidonate + FADH2 + O2 → 14,15-EET + FAD + H2O | endoplasmic reticulum | 1.14.14.1 | CYP3A43 or CYP2D6 or CYP3A5 or CYP2C18 or CYP2E1 or CYP2J2 or CYP19A1 or CYP1B1 or CYP2C9 or CYP2C8 or CYP1A1 or CYP1A2 or CYP4B1 or CYP2U1 or CYP3A4 or CYP3A7 or CYP2C19 or CYP2S1 or CYP4F11 or CYP4Z1 or CYP4F12 or CYP4X1 or CYP4F8 or CYP2B6 or CYP2F1 or CYP2A13 or CYP2A7 or CYP2A6 or CYP3A7-CYP3A51P | 8651708
MAR00958 | arachidonate + O2 → 5(S)-HPETE | cytosol | 1.13.11.34 | ALOX5 | 3118366, 3164719, 3006030 Closed in the default model.
MAR00959 | 5(S)-HPETE → H2O + leukotriene A4 | cytosol | 1.13.11.34 | ALOX5 | 3164719, 3118366, 3006030 Closed in the default model.
MAR00960 | 5(S)-HPETE + 2 GSH → 5(S)-HETE + GSSG + H2O | cytosol | 1.11.1.9 | GPX7 or PRDX6 or GPX8 or GPX4 or GPX2 or GPX6 or GPX3 or GPX5 or GPX1 | - Closed in the default model.
MAR00961 | 5(S)-HETE + 2 H+ + O2 → H2O + leukotriene B4 | cytosol | 1.13.11.31 | ALOX12 | 1326548, 7929234 Closed in the default model.
Carbonyl Reductase (NADPH) | leukotriene B4 + NADP+ ⇌ 5-oxo-12-HETE + H+ + NADPH | cytosol | 1.1.1.184 | CBR1 or CBR3 | 1326548, 7929234
MAR00979 | 5-oxo-12-HETE ⇌ 5-oxo-6-trans-LTB4 | cytosol | - | - | 1326548, 7929234
MAR00980 | 5,12-DiHETE + NADP+ ⇌ 5-oxo-12-HETE + H+ + NADPH | cytosol | 1.1.1.184 | DHRS4 or CBR1 or CBR3 | 7929234, 1326548
Leukotriene-B4 20-Monooxygenase | H+ + leukotriene B4 + NADPH + O2 → 5,12,20-TriHETE + H2O + NADP+ | cytosol | 1.14.13.30 | - | 10224163, 2377602, 9837935
MAR00969 | 5(S)-HETE + H+ + NADPH + O2 → 20-hydroxy-5S-HETE + H2O + NADP+ | cytosol | 1.14.13.30 | CYP4F11 or CYP4F22 or CYP4F2 or CYP4F8 or CYP4F3 | 7929234, 1326548
MAR00971 | 5(S)-HETE + 2 H+ + O2 → 5,15-DiHETE + H2O | cytosol | 1.13.11.34 | ALOX5 | 1326548, 7929234
MAR00973 | 5(S)-HETE + NADP+ ⇌ 5-oxo-ETE + H+ + NADPH | cytosol | 1.1.1.184 | DHRS4 or CBR1 or CBR3 | 1326548, 7929234
MAR00976 | 5-oxo-ETE + 2 H+ + O2 → 5-oxo-12-HETE + H2O | cytosol | 1.13.11.31 | ALOX12 | 7929234, 1326548 Closed in the default model.
Arachidonate 12-Lipoxygenase | 2 5-oxo-ETE + O2 → 2 5-oxo-12-HETE | cytosol | 1.13.11.31 | ALOX12 | 1326548, 7929234
MAR00963 | 5(S)-HPETE + 2 GSH → 5(S)-HETE + GSSG + H2O | mitochondria | 1.11.1.9 | GPX7 or PRDX6 or GPX8 or GPX4 or GPX2 or GPX6 or GPX3 or GPX5 or GPX1 | -
MAR00964 | 5(S)-HETE + 2 H+ + O2 → H2O + leukotriene B4 | mitochondria | 1.13.11.31 | ALOX12 | 1326548, 7929234
Carbonyl Reductase (NADPH) | leukotriene B4 + NADP+ → H+ + NADPH + 5-oxo-12-HETE | mitochondria | 1.1.1.184 | DHRS4 | 1326548, 7929234 Closed in the default model.
Carbonyl Reductase (NADPH) | 5(S)-HETE + NADP+ → H+ + NADPH + 5-oxo-ETE | mitochondria | 1.1.1.184 | DHRS4 | 1326548, 7929234 Closed in the default model.
Arachidonate 12-Lipoxygenase | O2 + 2 5-oxo-ETE → 2 5-oxo-12-HETE | mitochondria | 1.13.11.31 | - | 1326548, 7929234 Closed in the default model.
MAR00967 | 5(S)-HETE + 2 H+ + O2 → H2O + leukotriene B4 | endoplasmic reticulum | 1.13.11.31 | ALOX12 | 1326548, 7929234 Closed in the default model.
MAR00981 | 5,12-DiHETE + H+ + NADPH + O2 → 5,12,20-TriHETE + H2O + NADP+ | cytosol | 1.14.13.30 | CYP4F11 or CYP4F22 or CYP4F2 or CYP4F8 or CYP4F3 | 9837935, 2377602, 10224163
MAR00983 | arachidonate + O2 → 15(S)-HPETE | cytosol | 1.13.11.33 | ALOX15 or ALOX15B | - Closed in the default model.
MAR00991 | 15(S)-HPETE ⇌ 15H-11,12-EETA | cytosol | 1.14.14.1 | CYP3A43 or CYP2D6 or CYP3A5 or CYP2C18 or CYP2E1 or CYP2J2 or CYP19A1 or CYP1B1 or CYP2C9 or CYP2C8 or CYP1A1 or CYP1A2 or CYP4B1 or CYP2U1 or CYP3A4 or CYP3A7 or CYP2C19 or CYP2S1 or CYP4F11 or CYP4Z1 or CYP4F12 or CYP4X1 or CYP4F8 or CYP2B6 or CYP2F1 or CYP2A13 or CYP2A7 or CYP2A6 | -
MAR00992 | 11,12,15-THETA ⇌ 15H-11,12-EETA + H2O | cytosol | 1.14.14.1 | CYP3A43 or CYP2D6 or CYP3A5 or CYP2C18 or CYP2E1 or CYP2J2 or CYP19A1 or CYP1B1 or CYP2C9 or CYP2C8 or CYP1A1 or CYP1A2 or CYP4B1 or CYP2U1 or CYP3A4 or CYP3A7 or CYP2C19 or CYP2S1 or CYP4F11 or CYP4Z1 or CYP4F12 or CYP4X1 or CYP4F8 or CYP2B6 or CYP2F1 or CYP2A13 or CYP2A7 or CYP2A6 | -
MAR00993 | 11h-14,15-EETA ⇌ 15(S)-HPETE | cytosol | 1.14.14.1 | CYP3A43 or CYP2D6 or CYP3A5 or CYP2C18 or CYP2E1 or CYP2J2 or CYP19A1 or CYP1B1 or CYP2C9 or CYP2C8 or CYP1A1 or CYP1A2 or CYP4B1 or CYP2U1 or CYP3A4 or CYP3A7 or CYP2C19 or CYP2S1 or CYP4F11 or CYP4Z1 or CYP4F12 or CYP4X1 or CYP4F8 or CYP2B6 or CYP2F1 or CYP2A13 or CYP2A7 or CYP2A6 | -
MAR01010 | 14,15-DiHETE ⇌ 15(S)-HPETE | cytosol | 1.13.11.31 | ALOX12 | 10224163
MAR01015 | 15(S)-HPETE + O2 → 5,6-epoxytetraene + H2O2 | cytosol | 1.13.11.34 | ALOX5 | 9870464, 11323741 Closed in the default model.
MAR01020 | 5,6-epoxytetraene + H2O → lipoxin B4 | cytosol | 3.3.2.9, 3.3.2.10 | EPHX2 or EPHX1 | 11323741, 9870464 Closed in the default model.
MAR01025 | 5,6-epoxytetraene + H2O ⇌ lipoxin A4 | cytosol | 3.3.2.9, 3.3.2.10 | EPHX2 or EPHX1 | 9870464, 11323741
MAR00985 | arachidonate + O2 → 15(S)-HPETE | nucleus | 1.13.11.33 | ALOX15 or ALOX15B | - Closed in the default model.
MAR01016 | 15(S)-HPETE + O2 → 5,6-epoxytetraene + H2O2 | nucleus | 1.13.11.34 | ALOX5 | 9870464, 11323741 Closed in the default model.
MAR01021 | 5,6-epoxytetraene + H2O → lipoxin B4 | nucleus | 3.3.2.9, 3.3.2.10 | EPHX2 or EPHX1 | 11323741, 9870464 Closed in the default model.
MAR01026 | 5,6-epoxytetraene + H2O ⇌ lipoxin A4 | nucleus | 3.3.2.9, 3.3.2.10 | EPHX2 or EPHX1 | 9870464, 11323741
MAR00986 | arachidonate + O2 → 15(S)-HPETE | endoplasmic reticulum | 1.13.11.33 | ALOX15 or ALOX15B | -
MAR01017 | 15(S)-HPETE + O2 → 5,6-epoxytetraene + H2O2 | endoplasmic reticulum | 1.13.11.34 | ALOX5 | 9870464, 11323741
MAR01022 | 5,6-epoxytetraene + H2O ⇌ lipoxin B4 | endoplasmic reticulum | 3.3.2.9, 3.3.2.10 | EPHX2 or EPHX1 | 11323741, 9870464
MAR01027 | 5,6-epoxytetraene + H2O ⇌ lipoxin A4 | endoplasmic reticulum | 3.3.2.9, 3.3.2.10 | EPHX2 or EPHX1 | 9870464, 11323741
MAR00994 | 11,14,15-THETA ⇌ 11h-14,15-EETA + H2O | cytosol | 1.14.14.1 | CYP3A43 or CYP2D6 or CYP3A5 or CYP2C18 or CYP2E1 or CYP2J2 or CYP19A1 or CYP1B1 or CYP2C9 or CYP2C8 or CYP1A1 or CYP1A2 or CYP4B1 or CYP2U1 or CYP3A4 or CYP3A7 or CYP2C19 or CYP2S1 or CYP4F11 or CYP4Z1 or CYP4F12 or CYP4X1 or CYP4F8 or CYP2B6 or CYP2F1 or CYP2A13 or CYP2A7 or CYP2A6 | -
MAR00995 | arachidonate + H+ + NADPH + O2 → 15(R)-HETE + H2O + NADP+ | cytosol | 1.14.99.1 | PTGS2 or PTGS1 | -
MAR00998 | 15(R)-HETE + O2 → (5S,6S)-epoxy-(15R)-hydroxy-ETE + H2O | cytosol | 1.13.11.34 | ALOX5 | 11323741, 11323741, 9870464
MAR01002 | (5S,6S)-epoxy-(15R)-hydroxy-ETE + H2O ⇌ 15-epi-lipoxin A4 | cytosol | 3.3.2.9, 3.3.2.10 | EPHX2 or EPHX1 | 11323741, 9870464, 11323741
MAR01006 | (5S,6S)-epoxy-(15R)-hydroxy-ETE + H2O ⇌ 15-epi-lipoxin B4 | cytosol | 3.3.2.9, 3.3.2.10 | EPHX2 or EPHX1 | 11323741, 11323741, 9870464
MAR00997 | arachidonate + H+ + NADPH + O2 → 15(R)-HETE + H2O + NADP+ | endoplasmic reticulum | 1.14.99.1 | PTGS2 or PTGS1 | -
MAR01000 | 15(R)-HETE + O2 → (5S,6S)-epoxy-(15R)-hydroxy-ETE + H2O | endoplasmic reticulum | 1.13.11.34 | ALOX5 | 11323741, 11323741, 9870464
MAR01004 | (5S,6S)-epoxy-(15R)-hydroxy-ETE + H2O ⇌ 15-epi-lipoxin A4 | endoplasmic reticulum | 3.3.2.9, 3.3.2.10 | EPHX2 or EPHX1 | 11323741, 9870464, 11323741
MAR01008 | (5S,6S)-epoxy-(15R)-hydroxy-ETE + H2O ⇌ 15-epi-lipoxin B4 | endoplasmic reticulum | 3.3.2.9, 3.3.2.10 | EPHX2 or EPHX1 | 11323741, 11323741, 9870464
MAR01011 | 14,15-DiHETE → 15(S)-HPETE | nucleus | 1.13.11.31 | ALOX12 | 10224163 Closed in the default model.
MAR01013 | 14,15-DiHETE + 2 H+ + O2 → H2O + lipoxin B4 | cytosol | 1.13.11.34 | ALOX5 | 9870464, 11323741 Closed in the default model.
MAR01014 | 14,15-DiHETE + 2 H+ + O2 → H2O + lipoxin B4 | nucleus | 1.13.11.34 | ALOX5 | 9870464, 11323741 Closed in the default model.
MAR01029 | arachidonate + O2 → 12(S)-HPETE | cytosol | 1.13.11.31 | ALOX12 | - Closed in the default model.
MAR01037 | 12(S)-HPETE + 2 GSH → 12(S)-HETE + GSSG + H2O | cytosol | 1.13.11.31 | ALOX12 | -
MAR01040 | 12(S)-HETE + NADP+ → 12-oxoETE + H+ + NADPH | cytosol | - | - | -
MAR01071 | 12(S)-HETE + H+ + NADPH + O2 → 12,20-diHETE + H2O + NADP+ | cytosol | 1.14.13.30 | CYP4F11 or CYP4F22 or CYP4F2 or CYP4F8 or CYP4F3 | 3040745
MAR01073 | 12(S)-HETE + 2 H+ + O2 → 11,12-dihydroxy-(5E,7E,9E,14Z)-eicosatetraenoate + H2O | cytosol | 1.13.11.31 | ALOX12 | -
MAR01074 | 12(S)-HETE + H+ + NADH ⇌ 12-hetre + NAD+ | cytosol | 1.3.1.- | PTGR1 or HSD17B12 or TECRL | -
MAR01075 | 12(S)-HETE + 2 H+ + O2 → H2O + leukotriene B4 | cytosol | 1.13.11.34 | ALOX5 | 9837935, 2377602, 10224163 Closed in the default model.
MAR01041 | 12(S)-HPETE ⇌ hepoxilin B3 | cytosol | 5.4.4.- | - | -
MAR01042 | H2O + hepoxilin B3 ⇌ trioxilin B3 | cytosol | - | - | -
MAR01043 | 12(S)-HPETE ⇌ hepoxilin A3 | cytosol | 1.11.1.9 | GPX7 or PRDX6 or GPX8 or GPX4 or GPX2 or GPX6 or GPX3 or GPX5 or GPX1 | 9837935, 3942774, 2377602, 10224163
MAR01050 | GSH + hepoxilin A3 ⇌ hepoxilin A3-c | cytosol | 2.5.1.18 | MGST1 or GSTO2 or GSTP1 or MGST2 or GSTT2 or GSTZ1 or GSTT2B or GSTM1 or GSTM5 or GSTM3 or MGST3 or PTGES or GSTO1 or HPGDS or GSTM4 or GSTA4 or GSTA3 or GSTA5 or GSTK1 or GSTM2 or GSTA1 or GSTA2 | 9755286
MAR01055 | H2O + hepoxilin A3 ⇌ trioxilin A3 | cytosol | 3.3.2.9, 3.3.2.10 | EPHX2 or EPHX1 | 3942774
MAR01059 | H+ + hepoxilin A3 + NADPH + O2 → 20-OH-hepoxilin A3 + H2O + NADP+ | cytosol | 1.14.13.30 | CYP4F11 or CYP4F22 or CYP4F2 or CYP4F8 or CYP4F3 | 9837935, 2377602, 10224163
MAR01030 | arachidonate + O2 → 12(S)-HPETE | extracellular | 1.13.11.31 | ALOX12 | - Closed in the default model.
MAR01045 | 12(S)-HPETE ⇌ hepoxilin A3 | extracellular | 1.11.1.9 | GPX7 or PRDX6 or GPX8 or GPX4 or GPX2 or GPX6 or GPX3 or GPX5 or GPX1 | 9837935, 3942774, 2377602, 10224163
MAR01033 | arachidonate + O2 → 12(S)-HPETE | endoplasmic reticulum | 1.13.11.31 | ALOX12 | -
MAR01039 | 12(S)-HPETE + 2 GSH → 12(S)-HETE + GSSG + H2O | endoplasmic reticulum | 1.13.11.31 | ALOX12 | -
MAR01072 | 12(S)-HETE + H+ + NADPH + O2 → 12,20-diHETE + H2O + NADP+ | endoplasmic reticulum | 1.14.13.30 | CYP4F11 or CYP4F22 or CYP4F2 or CYP4F8 or CYP4F3 | 3040745
MAR01077 | 12(S)-HETE + 2 H+ + O2 → H2O + leukotriene B4 | endoplasmic reticulum | 1.13.11.34 | ALOX5 | 9837935, 2377602, 10224163 Closed in the default model.
MAR01049 | 12(S)-HPETE ⇌ hepoxilin A3 | endoplasmic reticulum | 1.11.1.9 | GPX7 or PRDX6 or GPX8 or GPX4 or GPX2 or GPX6 or GPX3 or GPX5 or GPX1 | 9837935, 3942774, 2377602, 10224163
MAR01057 | H2O + hepoxilin A3 ⇌ trioxilin A3 | endoplasmic reticulum | 3.3.2.9, 3.3.2.10 | EPHX2 or EPHX1 | 3942774
MAR01061 | H+ + hepoxilin A3 + NADPH + O2 → 20-OH-hepoxilin A3 + H2O + NADP+ | endoplasmic reticulum | 1.14.13.30 | CYP4F11 or CYP4F22 or CYP4F2 or CYP4F8 or CYP4F3 | 9837935, 2377602, 10224163
MAR01062 | arachidonate + O2 → 8(S)-HPETE | cytosol | 1.13.11.31 | ALOX12 | -
MAR01063 | 8(S)-HPETE + 2 GSH → 8(S)-HETE + GSSG + H2O | cytosol | 1.13.11.31 | ALOX12 | -
MAR01064 | arachidonate + O2 → (11R)-HPETE | cytosol | 1.13.11.31 | ALOX12 | -
MAR03015 | arachidonyl-CoA + H2O → arachidonate + CoA + H+ | peroxisome | 3.1.2.2, 3.1.2.22 | ACOT7 or ACOT2 or PPT1 or BAAT or ACOT4 or ACOT1 or ACOT6 or PPT2 or EGFL8 | 10092594, 6151837 Closed in the default model.
MAR00987 | arachidonate + O2 → 15(S)-HPETE | peroxisome | 1.13.11.33 | ALOX15 or ALOX15B | -
MAR01018 | 15(S)-HPETE + O2 → 5,6-epoxytetraene + H2O2 | peroxisome | 1.13.11.34 | ALOX5 | 9870464, 11323741
MAR01023 | 5,6-epoxytetraene + H2O ⇌ lipoxin B4 | peroxisome | 3.3.2.9, 3.3.2.10 | EPHX2 or EPHX1 | 11323741, 9870464
MAR01028 | 5,6-epoxytetraene + H2O ⇌ lipoxin A4 | peroxisome | 3.3.2.9, 3.3.2.10 | EPHX2 or EPHX1 | 9870464, 11323741
MAR00996 | arachidonate + H+ + NADPH + O2 → 15(R)-HETE + H2O + NADP+ | peroxisome | 1.14.99.1 | PTGS2 or PTGS1 | -
MAR00999 | 15(R)-HETE + O2 → (5S,6S)-epoxy-(15R)-hydroxy-ETE + H2O | peroxisome | 1.13.11.34 | ALOX5 | 11323741, 11323741, 9870464
MAR01003 | (5S,6S)-epoxy-(15R)-hydroxy-ETE + H2O ⇌ 15-epi-lipoxin A4 | peroxisome | 3.3.2.9, 3.3.2.10 | EPHX2 or EPHX1 | 11323741, 9870464, 11323741
MAR01007 | (5S,6S)-epoxy-(15R)-hydroxy-ETE + H2O ⇌ 15-epi-lipoxin B4 | peroxisome | 3.3.2.9, 3.3.2.10 | EPHX2 or EPHX1 | 11323741, 11323741, 9870464
MAR01034 | arachidonate + O2 → 12(S)-HPETE | peroxisome | 1.13.11.31 | ALOX12 | -
MAR01048 | 12(S)-HPETE ⇌ hepoxilin A3 | peroxisome | 1.11.1.9 | GPX7 or PRDX6 or GPX8 or GPX4 or GPX2 or GPX6 or GPX3 or GPX5 or GPX1 | 9837935, 3942774, 2377602, 10224163
MAR01054 | GSH + hepoxilin A3 ⇌ hepoxilin A3-c | peroxisome | 2.5.1.18 | MGST1 or GSTO2 or GSTP1 or MGST2 or GSTT2 or GSTZ1 or GSTT2B or GSTM1 or GSTM5 or GSTM3 or MGST3 or PTGES or GSTO1 or HPGDS or GSTM4 or GSTA4 or GSTA3 or GSTA5 or GSTK1 or GSTM2 or GSTA1 or GSTA2 | 9755286
MAR01058 | H2O + hepoxilin A3 ⇌ trioxilin A3 | peroxisome | 3.3.2.9, 3.3.2.10 | EPHX2 or EPHX1 | 3942774